Selenocompound metabolism in Streptomyces venezuelae (strain ATCC 10712 / CBS 650.69 / DSM 40230 / JCM 4526 / NBRC 13096 / PD 04745)
Subsystem of Path2Models BMID000000142204, a genome-scale metabolic model of Streptomyces venezuelae (strain ATCC 10712 / CBS 650.69 / DSM 40230 / JCM 4526 / NBRC 13096 / PD 04745). It holds 9 reactions and 11 genes.
The model assigns no subsystems; reactions are grouped by the KEGG pathway of their KEGG reaction, so a group may be only a fragment of its pathway. Arrows are two-way because the pipeline did not curate directions.

reaction | equation | compartment | EC | gene rule | PMID
MNXR15372_i: Hydrogen selenide:NADP+ oxidoreductase | 2 H(+) + 3 H2O + 3 NADP(+) + hydrogen selenide ⇌ 5 H(+) + selenous acid + 3 NADPH | intracellular | 1.8.1.2, 1.8.1.9 | SVEN_0576 or SVEN_3666 | -
MNXR57189_i: L-selenocysteine selenide-lyase (L-alanine-forming) | H(+) + L-alanine zwitterion + an oxidized electron acceptor + hydrogen selenide ⇌ AH2 + L-selenocysteine zwitterion | intracellular | 4.4.1.16 | SVEN_1552 | -
MNXR55908_i: ATP:selenate adenylyltransferase | 2 H(+) + selenic acid + ATP ⇌ 2 H(+) + diphosphate(3-) + adenosine 5'-phosphoselenate | intracellular | 2.7.7.4 | SVEN_5915 | -
MNXR59708_i: Selenomethionine:tRNAMet ligase (AMP-forming) | diphosphate(3-) + AMP + Sem-tRNA(Met) ⇌ L-selenomethionine + ATP + tRNA(Met) | intracellular | 6.1.1.10 | SVEN_3553 or SVEN_4109 | -
MNXR59707_i: Selenomethionine methanethiol-lyase (deaminating) | NH4(+) + 2-oxobutanoate + methylselenol ⇌ L-selenomethionine + H2O | intracellular | 4.4.1.1, 4.4.1.11 | SVEN_0868 or SVEN_4072 | -
MNXR61122_i: 5-methyltetrahydropteroyltri-L-glutamate:L-selenohomocysteine Se-methyltransferase | 5 H(+) + L-selenomethionine + tetrahydropteroyltri-L-glutamate(4-) ⇌ 5 H(+) + selenohomocysteine + 5-methyltetrahydropteroyltri-L-glutamate(4-) | intracellular | 2.1.1.13, 2.1.1.14 | SVEN_1250 or SVEN_5580 | -
MNXR15847_i: Selenocystathionine L-homocysteine-lyase (deaminating) | 2 H(+) + NH4(+) + pyruvate + selenohomocysteine ⇌ 2 H(+) + L-selenocystathionine + H2O | intracellular | 4.4.1.8 | SVEN_3413 | -
MNXR61123_i: Se-methyl-L-selenocysteine methaneselenol-lyase (deaminating; pyruvate-forming) | H2O + Se-methyl-L-selenocysteine zwitterion ⇌ NH4(+) + pyruvate + methylselenol | intracellular | 4.4.1.16 | SVEN_1552 | -
MNXR61128_i: methaneselenol:NADP+ oxidoreductase | 2 H2O + 2 NADP(+) + methylselenol ⇌ 2 H(+) + Methylselenic acid + 2 NADPH | intracellular | 1.8.1.9 | SVEN_0576 or SVEN_3666 | -

Genes: SVEN_0576, SVEN_3666, SVEN_0868, SVEN_4072, SVEN_3553, SVEN_4109, SVEN_1552, SVEN_5915, SVEN_3413, SVEN_1250, SVEN_5580